Glyoxylate Metabolism in Achromobacter xylosoxidans
Subsystem of Achromobacter xylosoxidans GCA_900010105.1 (cristalzucsd/Achromobacter_xylosoxidans), a genome-scale metabolic model of Achromobacter xylosoxidans. It holds 5 reactions and 5 genes.
The model file names no subsystems; reactions are grouped by the subsystem or pathway that their identifiers have in BiGG, VMH, KEGG or MetaCyc, so a group may be only a fragment of its pathway.

- H+ + Dehydroglycine + H2O → Glyoxylate + Ammonium in the cytoplasm. Dehydroglycine Hydratase, encoded by G_CUR76439__46__1.
- H+ + Glyoxylate + NADH → Glycolate + NAD+ in the cytoplasm. Glycolate dehydrogenase (NAD) (EC 1.1.1.79, 1.1.1.26, 1.1.1.29), encoded by G_CUR81650__46__1 or G_CUR76473__46__1.
- H+ + Glyoxylate + NADPH → Glycolate + NADP+ in the cytoplasm. Glycolate dehydrogenase (NADP) (EC 1.1.1.79), encoded by G_CUR81650__46__1 or G_CUR76473__46__1.
- H+ + 2 Glyoxylate → 2-Hydroxy-3-oxopropanoate + CO2 in the cytoplasm. Glyoxalate carboligase (EC 4.1.1.47), encoded by G_CUR78246__46__1.
- ATP + (R)-Glycerate → H+ + 3-Phospho-D-glycerate + ADP in the cytoplasm. Glycerate kinase (EC 2.7.1.31), encoded by G_CUR76226__46__1.

Genes: G_CUR81650__46__1, G_CUR76473__46__1, G_CUR76439__46__1, G_CUR78246__46__1, G_CUR76226__46__1